One subsystem of 1285.5 (emmamglass/ProbioticsAndWomensHealth), a genome-scale metabolic model of Staphylococcus intermedius: 39 reactions and 16 genes.
The model file names no subsystems; reactions are grouped by the subsystem or pathway that their identifiers have in BiGG, VMH, KEGG or MetaCyc, so a group may be only a fragment of its pathway.
The model names genes by KEGG entries, such as ssd:SPSINT_1760. These are probably homologs, not this organism's own genes.

1. Fatty-Acid Synthase, EC 2.3.1.85, 2.3.1.86, 4.2.1.58
   (R)-3-Hydroxyoctanoyl-[acyl-carrier protein] <=> (2E)-Octenoyl-[acp] + H2O  (cytosol)
   Genes: ssd:SPSINT_1760

2. Enoyl-[Acyl-Carrier-Protein] Reductase (Nadph) (N-C8:0), EC 1.3.1.10, 1.3.1.39, 2.3.1.85
   NADPH + H+ + (2E)-Octenoyl-[acp] <=> Octanoyl-ACP + NADP  (cytosol)
   Genes: sdp:NCTC12225_02061

3. Trans Oct-2-Enoyl-[Acp] Reductase, EC 1.3.1.9, 2.3.1.86
   NAD + Octanoyl-ACP <=> NADH + H+ + (2E)-Octenoyl-[acp]  (cytosol)
   Genes: sdp:NCTC12225_02061

4. 3-oxo-decanoyl-[acyl-carrier protein] synthase, EC 2.3.1.179, 2.3.1.180, 2.3.1.41
   Octanoyl-ACP + Malonyl-acyl-carrierprotein- <=> CO2 + 3-oxodecanoyl-acp + ACP  (cytosol)
   Genes: sdp:NCTC12225_02084

5. (3R)-3-Hydroxydecanoyl-[acyl-carrier-protein]:NADP+ oxidoreductase, EC 1.1.1.100, 2.3.1.85, 2.3.1.86
   NADP + (R)-3-Hydroxydecanoyl-[acyl-carrier protein] <=> 3-oxodecanoyl-acp + NADPH + H+  (cytosol)
   Genes: osg:BST96_13810 or sdp:NCTC12225_01725 or sdp:NCTC12225_01801

6. FabD, EC 2.3.1.39, 2.3.1.85, 2.3.1.86
   Malonyl-CoA + H+ + ACP <=> Malonyl-acyl-carrierprotein- + CoA  (cytosol)
   Genes: sdp:NCTC12225_01802

7. 3-oxo-hexanoyl-[acyl-carrier protein] synthase, EC 2.3.1.179, 2.3.1.180, 2.3.1.41
   Butyryl-ACP + Malonyl-acyl-carrierprotein- <=> CO2 + 3-Oxohexanoyl-[acp] + ACP  (cytosol)
   Genes: sdp:NCTC12225_02084

8. 3-Hydroxyhexanoyl-[Acyl-Carrier Protein] Reductase, EC 1.1.1.100, 2.3.1.85, 2.3.1.86
   NADP + D-3-Hydroxyhexanoyl-[acp] <=> 3-Oxohexanoyl-[acp] + NADPH  (cytosol)
   Genes: osg:BST96_13810 or sdp:NCTC12225_01725 or sdp:NCTC12225_01801

9. 3-oxoacyl-[acyl-carrier-protein] synthase, EC 2.3.1.179, 2.3.1.180, 2.3.1.41
   Myristoyl-ACP + Malonyl-acyl-carrierprotein- <=> CO2 + 3-oxohexadecanoyl-acp + ACP  (cytosol)
   Genes: sdp:NCTC12225_02084

10. (3R)-3-Hydroxypalmitoyl-[acyl-carrier-protein]:NADP+ oxidoreductase, EC 1.1.1.100, 2.3.1.85, 2.3.1.86
   NADP + 2 H+ + R-3-hydroxypalmitoyl-acyl-carrierprotein- <=> 3-oxohexadecanoyl-acp + NADPH  (cytosol)
   Genes: osg:BST96_13810 or sdp:NCTC12225_01725 or sdp:NCTC12225_01801

11. Beta-Ketoacyl-Acp Synthetase, EC 2.3.1.179, 2.3.1.180, 2.3.1.41
   Dodecanoyl-ACP + Malonyl-acyl-carrierprotein- <=> CO2 + 3-oxotetradecanoyl-acp + ACP  (cytosol)
   Genes: sdp:NCTC12225_02084

12. 3-Oxo-Meristoyl-[Acyl-Carrier Protein] Reductase, EC 1.1.1.100, 2.3.1.85, 2.3.1.86
   NADP + HMA <=> 3-oxotetradecanoyl-acp + NADPH  (cytosol)
   Genes: osg:BST96_13810 or sdp:NCTC12225_01725 or sdp:NCTC12225_01801

13. 3-oxo-octanoyl-[acyl-carrier protein] synthase, EC 2.3.1.179, 2.3.1.180, 2.3.1.41
   H+ + Hexanoyl-ACP + Malonyl-acyl-carrierprotein- <=> CO2 + 3-oxooctanoyl-acp + ACP  (cytosol)
   Genes: sdp:NCTC12225_02084

14. (3R)-3-Hydroxyoctanoyl-[acyl-carrier-protein]:NADP+ oxidoreductase, EC 1.1.1.100, 2.3.1.85, 2.3.1.86
   NADP + (R)-3-Hydroxyoctanoyl-[acyl-carrier protein] <=> 3-oxooctanoyl-acp + NADPH + H+  (cytosol)
   Genes: osg:BST96_13810 or sdp:NCTC12225_01725 or sdp:NCTC12225_01801

15. Acetoacetyl-[Acyl-Carrier Protein] Synthase, EC 2.3.1.179, 2.3.1.180, 2.3.1.41
   Acetyl-ACP + Malonyl-acyl-carrierprotein- <=> CO2 + Acetoacetyl-ACP + ACP  (cytosol)
   Genes: sdp:NCTC12225_02084

16. (3R)-3-Hydroxybutanoyl-[acyl-carrier protein]:NADP+ oxidoreductase, EC 1.1.1.100, 2.3.1.85, 2.3.1.86
   NADP + (R)-3-Hydroxybutanoyl-[acyl-carrier protein] <=> Acetoacetyl-ACP + NADPH  (cytosol)
   Genes: osg:BST96_13810 or sdp:NCTC12225_01725 or sdp:NCTC12225_01801

17. 3-oxo-dodecanoyl-[acyl-carrier protein] synthase, EC 2.3.1.179, 2.3.1.180, 2.3.1.41
   Decanoyl-ACP + Malonyl-acyl-carrierprotein- <=> CO2 + 3-oxododecanoyl-acp + ACP  (cytosol)
   Genes: sdp:NCTC12225_02084

18. 3-Oxo-Dodecanoyl-[Acyl-Carrier Protein] Reductase, EC 1.1.1.100, 2.3.1.85, 2.3.1.86
   NADP + D-3-Hydroxydodecanoyl-[acp] <=> 3-oxododecanoyl-acp + NADPH  (cytosol)
   Genes: osg:BST96_13810 or sdp:NCTC12225_01725 or sdp:NCTC12225_01801

19. 3-Oxoacyl-[Acyl-Carrier-Protein] Synthase Homolog, EC 2.3.1.-, 2.3.1.179, 2.3.1.41
   H+ + hexadecanoyl-acp + Malonyl-acyl-carrierprotein- <=> 3-Oxostearoyl-[acp] + CO2 + ACP  (cytosol)
   Genes: sdp:NCTC12225_02084

20. Fatty-Acid Synthase, EC 2.3.1.85, 2.3.1.86, 4.2.1.58
   D-3-Hydroxyhexanoyl-[acp] <=> (2E)-Hexenoyl-[acp] + H2O  (cytosol)
   Genes: ssd:SPSINT_1760

21. Enoyl-[Acyl-Carrier-Protein] Reductase (Nadph) (N-C6:0), EC 1.3.1.10, 1.3.1.39, 2.3.1.85
   NADPH + H+ + (2E)-Hexenoyl-[acp] <=> Hexanoyl-ACP + NADP  (cytosol)
   Genes: sdp:NCTC12225_02061

22. Trans Hex-2-Enoyl-[Acp]-Reductase, EC 1.3.1.9, 2.3.1.86
   NAD + Hexanoyl-ACP <=> NADH + H+ + (2E)-Hexenoyl-[acp]  (cytosol)
   Genes: sdp:NCTC12225_02061

23. Fatty-Acid Synthase, EC 2.3.1.85, 2.3.1.86, 4.2.1.58
   (R)-3-Hydroxydecanoyl-[acyl-carrier protein] <=> (2E)-Decenoyl-[acp] + H2O + H+  (cytosol)
   Genes: ssd:SPSINT_1760

24. 2enoyl-acp reductase (c10:0), EC 1.3.1.9, 2.3.1.86
   Decanoyl-ACP + NAD <=> NADH + 2 H+ + (2E)-Decenoyl-[acp]  (cytosol)
   Genes: sdp:NCTC12225_02061

25. Enoyl-[Acyl-Carrier-Protein] Reductase (Nadph) (N-C10:0), EC 1.3.1.10, 2.3.1.85
   NADPH + 2 H+ + (2E)-Decenoyl-[acp] <=> NADP + Decanoyl-ACP  (cytosol)
   Genes: sdp:NCTC12225_02061

26. Crotonoyl-[Acyl-Carrier-Protein] Hydratase, EC 4.2.1.58
   (R)-3-Hydroxybutanoyl-[acyl-carrier protein] <=> But-2-enoyl-[acyl-carrier protein] + H2O  (cytosol)
   Genes: ssd:SPSINT_1760

27. 2enoyl-acp reductase (c4:0), EC 1.3.1.9, 2.3.1.86
   Butyryl-ACP + NAD <=> NADH + 2 H+ + But-2-enoyl-[acyl-carrier protein]  (cytosol)
   Genes: sdp:NCTC12225_02061

28. Enoyl-[Acyl-Carrier-Protein] Reductase (Nadph) (N-C4:0), EC 1.3.1.10
   NADPH + 2 H+ + But-2-enoyl-[acyl-carrier protein] <=> NADP + Butyryl-ACP  (cytosol)
   Genes: sdp:NCTC12225_02061

29. Fatty-Acid Synthase, EC 2.3.1.85, 2.3.1.86, 4.2.1.58
   D-3-Hydroxydodecanoyl-[acp] <=> (2E)-Dodecenoyl-[acp] + H2O  (cytosol)
   Genes: ssd:SPSINT_1760

30. Trans Dodec-2-Enoyl-[Acp] Reductase, EC 1.3.1.9, 2.3.1.86
   Dodecanoyl-ACP + NAD <=> NADH + 2 H+ + (2E)-Dodecenoyl-[acp]  (cytosol)
   Genes: sdp:NCTC12225_02061

31. Enoyl-[Acyl-Carrier-Protein] Reductase (Nadph) (N-C12:0), EC 1.3.1.10, 1.3.1.39, 2.3.1.85
   NADPH + 2 H+ + (2E)-Dodecenoyl-[acp] <=> NADP + Dodecanoyl-ACP  (cytosol)
   Genes: sdp:NCTC12225_02061

32. Fatty-Acid Synthase, EC 2.3.1.85, 2.3.1.86, 4.2.1.59
   HMA <=> (2E)-Tetradecenoyl-[acp] + H2O  (cytosol)
   Genes: ssd:SPSINT_1760

33. C-acyltransferase(decarboxylating, oxoacyl- and enoyl-reducing), EC 1.3.1.9, 2.3.1.86
   Myristoyl-ACP + NAD <=> NADH + 2 H+ + (2E)-Tetradecenoyl-[acp]  (cytosol)
   Genes: sdp:NCTC12225_02061

34. C-acyltransferase(decarboxylating, oxoacyl- and enoyl-reducing and, EC 1.3.1.10, 2.3.1.85
   NADP + Myristoyl-ACP <=> NADPH + 2 H+ + (2E)-Tetradecenoyl-[acp]  (cytosol)
   Genes: sdp:NCTC12225_02061

35. Fatty-Acid Synthase, EC 2.3.1.85, 2.3.1.86, 4.2.1.61
   R-3-hydroxypalmitoyl-acyl-carrierprotein- + 2 H+ <=> (2E)-Hexadecenoyl-[acp] + H2O  (cytosol)
   Genes: ssd:SPSINT_1760

36. Hexadecanoyl-[Acyl-Carrier Protein:Malonyl-Coa, EC 1.3.1.10, 2.3.1.85
   NADPH + H+ + (2E)-Hexadecenoyl-[acp] <=> hexadecanoyl-acp + NADP  (cytosol)
   Genes: sdp:NCTC12225_02061

37. 2enoyl-acp reductase (c16:0), EC 1.3.1.9, 2.3.1.86
   NAD + hexadecanoyl-acp <=> NADH + H+ + (2E)-Hexadecenoyl-[acp]  (cytosol)
   Genes: sdp:NCTC12225_02061

38. Acyl-Coenzyme A Ligase, EC 6.2.1.3
   Palmitate + ATP + CoA => Palmitoyl-CoA + PPi + AMP + H+  (cytosol)
   Genes: pchi:PC41400_07750 or sdp:NCTC12225_02414 or sdp:NCTC12225_00212

39. ACCOACr, EC 6.4.1.2
   ATP + Acetyl-CoA + H2CO3 => ADP + Phosphate + H+ + Malonyl-CoA  (cytosol)
   Genes: sdp:NCTC12225_01405 or ssd:SPSINT_1371 or sdp:NCTC12225_01486 or sdp:NCTC12225_01313 or sdp:NCTC12225_01485 or ssd:SPSINT_1457

Subsystem: Fatty acid biosynthesis